Biotin metabolism in Staphylococcus aureus subsp aureus CIGC341D
Subsystem of AGORA2 Staphylococcus aureus subsp aureus CIGC341D, a genome-scale metabolic model of Staphylococcus aureus subsp aureus CIGC341D, version 2.01. It holds 4 reactions and 5 genes.

- L-alanine + proton + Pimeloyl-CoA <-> 8-Amino-7-oxononanoate + Carbon dioxide + Coenzyme A in the cytosol. 8-amino-7-oxononanoate synthase (EC 2.3.1.47), no gene assigned.
- 8-Amino-7-oxononanoate + S-Adenosyl-L-methionine <-> S-Adenosyl-4-methylthio-2-oxobutanoate + 7,8-Diaminononanoate in the cytosol. adenosylmethionine-8-amino-7-oxononanoate transaminase (EC 2.6.1.62), encoded by 931456.3.302.peg.
- Holocarboxylase (biotin covalent bound to Lys residue of apoC) + ATP + Bicarbonate -> ADP + Carboxybiotin-carboxyl-carrier protein + proton + hydrogenphosphate in the cytosol. biotin-carboxyl-carrier-protein:carbon-dioxide ligase (ADP-forming), encoded by DH45_RS16190 and DH45_RS16195 and unknown gene and DH45_RS15535.
- S-Adenosyl-L-methionine + Dethiobiotin + Sulfur -> Biotin + 5-Deoxyadenosine + proton + L-methionine in the cytosol. Biotin synthase (EC 2.8.1.6), encoded by 931456.3.301.peg.